165179.0 (lanl/friendlyNets): Reactions with no subsystem (part 1 of 2)
Organism: Segatella copri
213 reactions and 171 genes.

reaction | equation | compartment | EC | gene rule | PMID
FACOAL160(ISO) | fa6 + ATP + CoA → AMP + fa6coa + PPi | cytosol | 6.2.1.3 | QNT65472.1 or QNT67435.1 or QNT65471.1 | -
isohexadecanoyl-lipoteichoic acid synthesis (n=24), linked, unsubstituted | 24 CDPglycerol + Diglucosyl-1,2 diisohexadecanoylglycerol ⇌ Isohexadecanoyllipoteichoic acid (n=24), linked, unsubstituted + 24 CMP + 24 H+ | cytosol | 2.7.8.12 | QNT67131.1 | -
[Acyl-carrier-protein] acetyltransferase | Myristoyl-ACP + CoA ⇌ Myristoyl-CoA + ACP | cytosol | - | QNT66300.1 | -
stearyl-ACP:[acyl-carrier-protein] transferase | Octodecanoyl-ACP + CoA + H+ ⇌ strcoa + ACP | cytosol | 2.3.1.3 | QNT66320.1 or QNT66300.1 | -
acyl-[acyl-carrier-protein] synthetase  (n-C16:1) | hexadecenoate + ATP + ACP → Hexadecenoyl-ACP + PPi + AMP + 2 H+ | cytosol | 6.2.1.20 | QNT67214.1 | -
laurate-[acyl-carrier-protein] ligase | ATP + ddca + ACP → PPi + AMP + H+ + Dodecanoyl-ACP | cytosol | 6.2.1.20 | QNT67214.1 | -
glycerol-3-phosphate acyltransferase (C12:0) | Glycerol-3-phosphate + Dodecanoyl-ACP → 1-dodecanoyl-sn-glycerol 3-phosphate + ACP | cytosol | 2.3.1.15 | QNT67214.1 | -
acyl-[acyl-carrier-protein] synthetase  (n-C14:1) | tetradecenoate + ATP + ACP → PPi + AMP + 2 H+ + Tetradecenoyl-ACP | cytosol | 6.2.1.20 | QNT67214.1 | -
glycerol-3-phosphate acyltransferase (C14:1) | Tetradecenoyl-ACP + 2 H+ + Glycerol-3-phosphate → 1-tetradec-7-enoyl-sn-glycerol 3-phosphate + ACP | cytosol | 2.3.1.15 | QNT67214.1 | -
biomass | 0.00280616 Heme + 0.00280616 Siroheme + 0.00280616 Mn2+ + 0.0250106 core oligosaccharide lipid A + 0.00280616 Ca2+ + 0.0311453 Stearoylcardiolipin (B. subtilis) + 0.00280616 Calomide + 0.00280616 Tetrahydrofolate + 0.00280616 Ubiquinone-8 + 0.00280616 Fe2+ + 0.0250106 Peptidoglycan polymer (n subunits) + 0.00280616 Menaquinone 8 + 0.00280616 Riboflavin + 0.00280616 NAD + 40.1102 ATP + 0.219088 L-Glutamate + 0.0908319 UTP + 0.00280616 FMN + 0.00280616 Spermidine + 0.00280616 CoA + 0.0311453 phosphatidylethanolamine dioctadecanoyl + 0.0311453 Phosphatidylglycerol dioctadecanoyl + 0.00280616 Sulfate + 0.427934 L-Alanine + DNA replication + 0.00280616 Zn2+ + 0.211073 L-Threonine + 0.00280616 10-Formyltetrahydrofolate + 0.00280616 Pyridoxal phosphate + 0.00280616 BIOT + 0.00280616 ACP + 0.246697 L-Arginine + 0.00280616 S-Adenosyl-L-methionine + 0.0157642 TTP + Protein biosynthesis + 0.135407 GTP + 0.375389 L-Leucine + 0.00280616 GSH + 0.00280616 Co2+ + 0.00280616 Cu2+ + 0.200831 L-Aspartate + 0.184355 L-Proline + 0.0841036 CTP + 0.00280616 2-Demethylmenaquinone 8 + 0.241799 L-Isoleucine + 0.219088 L-Glutamine + 0.00280616 NADP + 0.00280616 5-Methyltetrahydrofolate + 0.50987 Glycine + 0.154519 L-Phenylalanine + RNA transcription + 0.00280616 Putrescine + 0.0162769 dCTP + 0.200831 L-Asparagine + 0.127801 L-Methionine + 0.00280616 UDP-N-acetylglucosamine + 0.0157642 dATP + 0.00280616 Cl- + 0.352233 L-Valine + 0.0250106 Bactoprenyl diphosphate + 0.120677 L-Tyrosine + 0.0472019 L-Tryptophan + 0.0162769 dGTP + 0.00280616 fe3 + 0.0761465 L-Cysteine + 0.00280616 TPP + 0.0792636 L-Histidine + 35.5403 H2O + 0.00280616 FAD + 0.179456 L-Serine + 0.00280616 K+ + 0.285438 L-Lysine + 0.00280616 Mg → 0.00280616 apo-ACP + Biomass + 0.00280616 Dimethylbenzimidazole + 0.00280616 Cobinamide + 40 ADP + 40 H+ + 0.4846 PPi + 39.9972 Phosphate + 0.0250106 Peptidoglycan polymer (n-1 subunits) | cytosol | - | - | -
Peptidoglycan subunit synthesis | Peptidoglycan polymer (n-1 subunits) + Undecaprenyl-diphospho-N-acetylmuramoyl--N-acetylglucosamine-L-ala-D-glu-meso-2-6-diaminopimeloyl-D-ala-D-ala ⇌ Bactoprenyl diphosphate + Peptidoglycan polymer (n subunits) | cytosol | - | QNT66403.1 | -
DNA replication | → DNA replication | cytosol | - | QNT66544.1 or (QNT67351.1 and QNT65053.1 and QNT66172.1 and QNT67695.1 and QNT67410.1 and QNT66200.1 and QNT67512.1 and QNT66337.1 and QNT65612.1 and QNT65935.1 and QNT67679.1 and QNT66433.1) | -
isohexadecanoyl-Phosphatidylglycerophosphate phosphohydrolase | Diisohexadecanoylphosphatidylglycerophosphate + H2O → Diisohexadecanoylphosphatidylglycerol + Phosphate + H+ | cytosol | 3.1.3.27 | QNT65138.1 | -
aminopeptidase | gly-asp-L + H2O ⇌ Glycine + L-Aspartate | cytosol | 3.4.13.18 | QNT66009.1 | -
Gly-Phe aminopeptidase | Gly-Phe + H2O ⇌ L-Phenylalanine + Glycine | cytosol | 3.4.11.2 | QNT66009.1 | -
aminopeptidase | L-alanylglycine + H2O ⇌ L-Alanine + Glycine | cytosol | 3.4.13.18 | QNT66009.1 | -
Gly-Try aminopeptidase | Gly-Tyr + H2O ⇌ L-Tyrosine + Glycine | cytosol | 3.4.11.2 | QNT66009.1 | -
aminopeptidase | Gly-Gln + H2O ⇌ Glycine + L-Glutamine | cytosol | 3.4.13.18 | QNT66009.1 | -
Gly-Cys aminopeptidase | Gly-Cys + H2O ⇌ Glycine + L-Cysteine | cytosol | 3.4.11.2 | QNT66009.1 | -
methionyl aminopeptidase | gly-glu-L + H2O ⇌ L-Glutamate + Glycine | cytosol | - | QNT66009.1 | -
10-Formyltetrahydrofolate:L-glutamate ligase (ADP-forming) | 10-Formyltetrahydrofolate + ATP + L-Glutamate → 10-Formyl-THF-L-glutamate + ADP + Phosphate + H+ | cytosol | 6.3.2.12, 6.3.2.17 | QNT65626.1 and QNT65626.1 | -
methionyl aminopeptidase | ala-L-glu-L + H2O ⇌ L-Glutamate + L-Alanine | cytosol | - | QNT66009.1 | -
methionyl aminopeptidase | ala-L-Thr-L + H2O ⇌ L-Threonine + L-Alanine | cytosol | - | QNT66009.1 | -
aminopeptidase | Ala-Gln + H2O ⇌ L-Alanine + L-Glutamine | cytosol | 3.4.13.18 | QNT66009.1 | -
aminopeptidase | ala-L-asp-L + H2O ⇌ L-Alanine + L-Aspartate | cytosol | 3.4.13.18 | QNT66009.1 | -
aminopeptidase | Ala-His + H2O ⇌ L-Alanine + L-Histidine | cytosol | 3.4.13.18 | QNT66009.1 | -
methionyl aminopeptidase | met-L-ala-L + H2O + H+ ⇌ L-Alanine + L-Methionine | cytosol | - | QNT66009.1 | -
aminopeptidase | Gly-Met + H2O ⇌ Glycine + L-Methionine | cytosol | 3.4.13.18 | QNT66009.1 | -
Gly-Leu aminopeptidase | Gly-Leu + H2O ⇌ Glycine + L-Leucine | cytosol | 3.4.11.2 | QNT66009.1 | -
methionyl aminopeptidase | gly-asn-L + H2O ⇌ Glycine + L-Asparagine | cytosol | - | QNT66009.1 | -
O-Succinylbenzoyl-CoA 1,4-dihydroxy-2-naphthoate-lyase | Succinylbenzoyl-CoA → CoA + 1-4-Dihydroxy-2-naphthoate | cytosol | 4.1.3.36 | QNT66452.1 | -
1-tetradecanoyl-sn-glycerol 3-phosphate O-acyltransferase (n-C14:0) | 1-tetradecanoyl-sn-glycerol 3-phosphate + H+ + Myristoyl-ACP → 1,2-ditetradecanoyl-sn-glycerol 3-phosphate + ACP | cytosol | 2.3.1.51 | QNT66426.1 | -
CDP-diacylglycerol synthetase (n-C14:0) | CTP + 1,2-ditetradecanoyl-sn-glycerol 3-phosphate → PPi + H+ + CDP-1,2-ditetradecanoylglycerol | cytosol | 2.7.7.41 | QNT66515.1 | -
Phosphatidylserine syntase (n-C14:0) | CDP-1,2-ditetradecanoylglycerol + L-Serine → phosphatidylserine ditetradecanoyl + CMP + 2 H+ | cytosol | 2.7.8.8 | QNT67693.1 | -
Phosphatidylserine decarboxylase (n-C14:0) | 2 H+ + phosphatidylserine ditetradecanoyl → phosphatidylethanolamine ditetradecanoyl + CO2 | cytosol | 4.1.1.65 | QNT67694.1 | -
isohexadecanoyl-phosphatidate cytidylyltransferase | 1,2-diisohexadecanoyl-sn-glycerol 3-phosphate + CTP → PPi + H+ + CDP-1,2-diisohexadecanoylglycerol | cytosol | 2.7.7.41 | QNT66515.1 | -
isohexadecanoyl-CDPdiacylglycerol-serine O-phosphatidyltransferase | CDP-1,2-diisohexadecanoylglycerol + L-Serine → Diisohexadecanoylphosphatidylserine + CMP + 2 H+ | cytosol | 2.7.8.8 | QNT67693.1 | -
isohexadecanoyl-phosphatidylserine decarboxylase | 2 H+ + Diisohexadecanoylphosphatidylserine → Diisohexadecanoylphosphatidylethanolamine + CO2 | cytosol | 4.1.1.65 | QNT67694.1 | -
Lactose galactohydrolase | LACT + H2O ⇌ Galactose + D-Glucose | cytosol | 3.2.1.108, 3.2.1.23 | QNT66957.1 or QNT65145.1 or QNT66680.1 or QNT67390.1 or QNT67030.1 or QNT67299.1 or QNT67884.1 or QNT67444.1 or QNT66955.1 or QNT66372.1 or QNT67882.1 or QNT67703.1 | -
Maltodextrin glucosidase (maltopentaose) | Maltopentaose + H2O ⇌ Maltotetraose + D-Glucose | cytosol | - | QNT67175.1 | -
Maltodextrin glucosidase (maltohexaose) | H2O + Maltohexaose ⇌ D-Glucose + Maltopentaose | cytosol | - | QNT67175.1 | -
Amylomaltase (maltohexaose) | Maltose + Maltohexaose ⇌ Maltoheptaose + D-Glucose | cytosol | 2.4.1.25 | QNT66907.1 | -
Maltodextrin phosphorylase (maltopentaose) | Phosphate + Maltopentaose ⇌ Glucose-1-phosphate + Maltotetraose | cytosol | - | QNT66177.1 | -
1,4-alpha-glucan-branching enzyme | Glycogen + Phosphate ⇌ glycogen(n-1) + Glucose-1-phosphate | cytosol | - | QNT66177.1 | -
Maltodextrin phosphorylase (maltohexaose) | Phosphate + Maltohexaose ⇌ Glucose-1-phosphate + Maltopentaose | cytosol | - | QNT66177.1 | -
CDP-diacylglycerol synthetase (n-C14:1) | 1,2-ditetradec-7-enoyl-sn-glycerol 3-phosphate + CTP → CDP-1,2-ditetradec-7-enoylglycerol + PPi + H+ | cytosol | 2.7.7.41 | QNT66515.1 | -
Phosphatidylserine syntase (n-C14:1) | L-Serine + CDP-1,2-ditetradec-7-enoylglycerol → CMP + 2 H+ + phosphatidylserine ditetradec-7-enoyl | cytosol | 2.7.8.8 | QNT67693.1 | -
Phosphatidylserine decarboxylase (n-C14:1) | phosphatidylserine ditetradec-7-enoyl + 2 H+ → phosphatidylethanolamine ditetradec-7-enoyl + CO2 | cytosol | 4.1.1.65 | QNT67694.1 | -
6-methyl-trans-oct-2-enoyl-ACP:NAD+ oxidoreductase (A-specific) | 6-methyl-trans-oct-2-enoyl-ACP + NADH + H+ → 6-methyl-octanoyl-ACP + NAD | cytosol | 1.3.1.0 | QNT67095.1 | -
5-methyl-3-hydroxy-hexanoyl-ACP hydro-lyase | 5-methyl-3-hydroxy-hexanoyl-ACP ⇌ 5-methyl-trans-hex-2-enoyl-ACP + H2O | cytosol | 4.2.1.0 | QNT66445.1 | -
5-methyl-trans-hex-2-enoyl-ACP:NAD+ oxidoreductase (A-specific) | NADH + H+ + 5-methyl-trans-hex-2-enoyl-ACP → 5-methyl-hexanoyl-ACP + NAD | cytosol | 1.3.1.0 | QNT67095.1 | -
O3-acetyl-L-serine:thiosulfate 2-amino-2-carboxyethyltransferase (reducing, L-cysteine-forming) | H2S2O3 + O-Acetyl-L-serine + trdrd → Acetate + Sulfite + H+ + L-Cysteine + trdox | cytosol | 2.5.1.47, 2.5.1.49 | QNT66761.1 | -
sulphite reductase | 6 H+ + Sulfite + 3 Reducedferredoxin → 3 H2O + H2S + 3 Oxidizedferredoxin | cytosol | 1.8.7.1 | - | -
pyruvate ferredoxin oxidoreductase | Reducedferredoxin + CO2 + Acetyl-CoA + H+ ⇌ Oxidizedferredoxin + CoA + Pyruvate | cytosol | 1.2.7.1 | QNT65856.1 | -
UTP:pyruvate 2-O-phosphotransferase | UTP + Pyruvate → UDP + Phosphoenolpyruvate + H+ | cytosol | 2.7.1.40 | QNT66290.1 | -
CTP:pyruvate 2-O-phosphotransferase | Pyruvate + CTP → Phosphoenolpyruvate + H+ + CDP | cytosol | 2.7.1.40 | QNT66290.1 | -
2-Acetolactate pyruvate-lyase (carboxylating) | Pyruvate + 2-Hydroxyethyl-ThPP → ALCTT + TPP | cytosol | 2.2.1.6 | - | -
(S)-2-Aceto-2-hydroxybutanoate pyruvate-lyase (carboxylating) | 2-Oxobutyrate + 2-Hydroxyethyl-ThPP ⇌ TPP + 2-Aceto-2-hydroxybutanoate | cytosol | 2.2.1.6 | QNT66321.1 and QNT66322.1 | -
pyruvate carboxylase | H2O + ATP + CO2 + Pyruvate → ADP + Phosphate + Oxaloacetate + 2 H+ | cytosol | - | - | -
Glycerophosphodiester phosphodiesterase (Glycerophosphoglycerol) | Glycerophosphoglycerol + H2O → Glycerol-3-phosphate + Glycerol + H+ | cytosol | 3.1.4.46 | QNT67040.1 or QNT67041.1 | -
Glycerophosphodiester phosphodiesterase (Glycerophosphoserine) | Glycerophosphoserine + H2O ⇌ L-Serine + H+ + Glycerol-3-phosphate | cytosol | 3.1.4.46 | QNT67040.1 or QNT67041.1 | -
isotetradecanoyl-CDPdiacylglycerol-serine O-phosphatidyltransferase | CDP-1,2-diisotetradecanoylglycerol + L-Serine → Diisotetradecanoylphosphatidylserine + CMP + 2 H+ | cytosol | 2.7.8.8 | QNT67693.1 | -
isotetradecanoyl-phosphatidylserine decarboxylase | 2 H+ + Diisotetradecanoylphosphatidylserine → Diisotetradecanoylphosphatidylethanolamine + CO2 | cytosol | 4.1.1.65 | QNT67694.1 | -
Phosphatidylserine syntase (n-C16:1) | CDP-1,2-dihexadec-9-enoylglycerol + L-Serine → phosphatidylserine dihexadec-9-enoyl + CMP + 2 H+ | cytosol | 2.7.8.8 | QNT67693.1 | -
Phosphatidylserine decarboxylase (n-C16:1) | 2 H+ + phosphatidylserine dihexadec-9-enoyl → phosphatidylethanolamine dihexadec-9enoyl + CO2 | cytosol | 4.1.1.65 | QNT67694.1 | -
anteisopentadecanoyl-CDPdiacylglycerol-serine O-phosphatidyltransferase | CDP-1,2-dianteisopentadecanoylglycerol + L-Serine → Dianteisopentadecanoylphosphatidylserine + CMP + 2 H+ | cytosol | 2.7.8.8 | QNT67693.1 | -
anteisopentadecanoyl-phosphatidylserine decarboxylase | 2 H+ + Dianteisopentadecanoylphosphatidylserine → Dianteisopentadecanoylphosphatidylethanolamine + CO2 | cytosol | 4.1.1.65 | QNT67694.1 | -
anteisoheptadecanoyl-CDPdiacylglycerol-serine O-phosphatidyltransferase | CDP-1,2-dianteisoheptadecanoylglycerol + L-Serine → Dianteisoheptadecanoylphosphatidylserine + CMP + 2 H+ | cytosol | 2.7.8.8 | QNT67693.1 | -
anteisoheptadecanoyl-phosphatidylserine decarboxylase | 2 H+ + Dianteisoheptadecanoylphosphatidylserine → Dianteisoheptadecanoylphosphatidylethanolamine + CO2 | cytosol | 4.1.1.65 | QNT67694.1 | -
Phosphatidylserine syntase (n-C18:0) | L-Serine + CDP-1,2-dioctadecanoylglycerol → CMP + 2 H+ + phosphatidylserine dioctadecanoyl | cytosol | 2.7.8.8 | QNT67693.1 | -
Phosphatidylserine decarboxylase (n-C18:0) | phosphatidylserine dioctadecanoyl + 2 H+ → phosphatidylethanolamine dioctadecanoyl + CO2 | cytosol | 4.1.1.65 | QNT67694.1 | -
Phosphatidylserine syntase (n-C12:0) | L-Serine + CDP-1,2-didodecanoylglycerol → CMP + 2 H+ + phosphatidylserine didodecanoyl | cytosol | 2.7.8.8 | QNT67693.1 | -
Phosphatidylserine decarboxylase (n-C12:0) | phosphatidylserine didodecanoyl + 2 H+ → phosphatidylethanolamine didodecanoyl + CO2 | cytosol | 4.1.1.65 | QNT67694.1 | -
isopentadecanoyl-CDPdiacylglycerol-serine O-phosphatidyltransferase | CDP-1,2-diisopentadecanoylglycerol + L-Serine → CMP + 2 H+ + Diisopentadecanoylphosphatidylserine | cytosol | 2.7.8.8 | QNT67693.1 | -
isopentadecanoyl-phosphatidylserine decarboxylase | Diisopentadecanoylphosphatidylserine + 2 H+ → Diisopentadecanoylphosphatidylethanolamine + CO2 | cytosol | 4.1.1.65 | QNT67694.1 | -
isoheptadecanoyl-CDPdiacylglycerol-serine O-phosphatidyltransferase | CDP-1,2-diisoheptadecanoylglycerol + L-Serine → Diisoheptadecanoylphosphatidylserine + CMP + 2 H+ | cytosol | 2.7.8.8 | QNT67693.1 | -
isoheptadecanoyl-phosphatidylserine decarboxylase | 2 H+ + Diisoheptadecanoylphosphatidylserine → Diisoheptadecanoylphosphatidylethanolamine + CO2 | cytosol | 4.1.1.65 | QNT67694.1 | -
Phosphatidylserine syntase (n-C18:1) | L-Serine + CDP-1,2-dioctadec-11-enoylglycerol → phosphatidylserine dioctadec-11-enoyl + CMP + 2 H+ | cytosol | 2.7.8.8 | QNT67693.1 | -
Phosphatidylserine decarboxylase (n-C18:1) | 2 H+ + phosphatidylserine dioctadec-11-enoyl → phosphatidylethanolamine dioctadec-11-enoyl + CO2 | cytosol | 4.1.1.65 | QNT67694.1 | -
Phosphatidylserine syntase (n-C16:0) | L-Serine + CDP-1,2-dihexadecanoylglycerol → CMP + 2 H+ + phosphatidylserine dihexadecanoyl | cytosol | 2.7.8.8 | QNT67693.1 | -
Phosphatidylserine decarboxylase (n-C16:0) | phosphatidylserine dihexadecanoyl + 2 H+ → phosphatidylethanolamine dihexadecanoyl + CO2 | cytosol | 4.1.1.65 | QNT67694.1 | -
glycerol-3-phosphate acyltransferase (C16:0) | Palmitoyl-ACP + 2 H+ + Glycerol-3-phosphate → 1-hexadecanoyl-sn-glycerol 3-phosphate + ACP | cytosol | 2.3.1.15 | QNT67214.1 | -
Phosphatidylglycerol synthase (n-C18:0) | Glycerol-3-phosphate + CDP-1,2-dioctadecanoylglycerol → CMP + Phosphatidylglycerophosphate dioctadecanoyl | cytosol | 2.7.8.5 | - | -
phosphatidylglycerol phosphate phosphatase (n-C18:0) | Phosphatidylglycerophosphate dioctadecanoyl + H2O → Phosphatidylglycerol dioctadecanoyl + Phosphate + H+ | cytosol | 3.1.3.27 | QNT65138.1 | -
stearoyl-cardiolipin synthase | 2 Phosphatidylglycerol dioctadecanoyl → Glycerol + Stearoylcardiolipin (B. subtilis) | cytosol | - | - | -
NADH dehydrogenase (menaquinone-8 & 0 protons) | Menaquinone 8 + NADH + H+ → Menaquinol 8 + NAD | cytosol | 1.6.5.3 | QNT66268.1 | -
7-methyl-3-hydroxy-octanoyl-ACP hydro-lyase | 7-methyl-3-hydroxy-octanoyl-ACP ⇌ H2O + 7-methyl-trans-oct-2-enoyl-ACP | cytosol | 4.2.1.0 | QNT66445.1 | -
7-methyl-trans-oct-2-enoyl-ACP:NAD+ oxidoreductase (A-specific) | NADH + 7-methyl-trans-oct-2-enoyl-ACP + H+ → NAD + 7-methyl-octanoyl-ACP | cytosol | 1.3.1.0 | QNT67095.1 | -
12-methyl-trans-tetra-dec-2-enoyl-ACP:NAD+ oxidoreductase (A-specific) | 12-methyl-trans-tetra-dec-2-enoyl-ACP + NADH + H+ → 12-methyl-tetra-decanoyl-ACP + NAD | cytosol | 1.3.1.0 | QNT67095.1 | -
Spermidine acetyltransferase (N8) | Acetyl-CoA + Spermidine → N8-Acetylspermidine + CoA + H+ | cytosol | 2.3.1.57 | QNT65750.1 | -
ATP:L-selenomethione S-adenosyltransferase | Selenomethionine + H2O + ATP → Se-Adenosylselenomethionine + Phosphate + PPi + H+ | cytosol | 2.5.1.6 | QNT67109.1 | -
NAD kinase (dTTP) | TTP + NAD → dTDP + NADP + H+ | cytosol | 2.7.1.23 | QNT66937.1 | -
methionyl aminopeptidase | gly-pro-L + H2O → L-Proline + Glycine | cytosol | - | QNT66009.1 | -
phosphatidylglycerol phosphate phosphatase (n-C16:1) | Phosphatidylglycerophosphate dihexadec-9-enoyl + H2O → Phosphatidylglycerol dihexadec-9-enoyl + Phosphate + H+ | cytosol | 3.1.3.27 | QNT65138.1 | -
FACOAL150(anteiso) | fa4 + ATP + CoA → fa4coa + PPi + AMP | cytosol | 6.2.1.3 | QNT65472.1 or QNT67435.1 or QNT65471.1 | -
isotetradecanoyl-phosphatidate cytidylyltransferase | 1,2-diisotetradecanoyl-sn-glycerol 3-phosphate + CTP → PPi + H+ + CDP-1,2-diisotetradecanoylglycerol | cytosol | 2.7.7.41 | QNT66515.1 | -
8-methyl-trans-dec-2-enoyl-ACP:NAD+ oxidoreductase (A-specific) | 8-methyl-trans-dec-2-enoyl-ACP + NADH + H+ → 8-methyl-decanoyl-ACP + NAD | cytosol | 1.3.1.0 | QNT67095.1 | -
14-methyl-trans-pentadec-2-enoyl-ACP:NAD+ oxidoreductase (A-specific) | 14-methyl-trans-pentadec-2-enoyl-ACP + NADH + H+ → 14-methyl-pentadecanoyl-ACP + NAD | cytosol | 1.3.1.0 | QNT67095.1 | -
13-methyl-trans-tetra-dec-2-enoyl-ACP:NAD+ oxidoreductase (A-specific) | 13-methyl-trans-tetra-dec-2-enoyl-ACP + NADH + H+ → 13-methyl-tetra-decanoyl-ACP + NAD | cytosol | 1.3.1.0 | QNT67095.1 | -
isoheptadecanoyl-lipoteichoic acid synthesis (n=24), linked, unsubstituted | Diglucosyl-1,2 diisoheptadecanoylglycerol + 24 CDPglycerol ⇌ Isoheptadecanoyllipoteichoic acid (n=24), linked, unsubstituted + 24 CMP + 24 H+ | cytosol | 2.7.8.12 | QNT67131.1 | -
myo-Inositol-1-phosphate synthase | Inositol 1-phosphate ⇌ D-glucose-6-phosphate | cytosol | - | QNT67497.1 | -
D-glucose-6-phosphate aldose-ketose-isomerase | D-glucose-6-phosphate ⇌ D-fructose-6-phosphate | cytosol | 5.3.1.9 | QNT66458.1 | -
D-mannose-6-phosphate aldose-ketose-isomerase | D-mannose-6-phosphate ⇌ D-fructose-6-phosphate | cytosol | 5.3.1.8 | QNT66751.1 or QNT66276.1 | -
10-methyl-trans-undec-2-enoyl-ACP:NAD+ oxidoreductase (A-specific) | 10-methyl-trans-undec-2-enoyl-ACP + NADH + H+ → 10-methyl-undecanoyl-ACP + NAD | cytosol | 1.3.1.0 | QNT67095.1 | -
6-methyl-trans-hept-2-enoyl-ACP:NAD+ oxidoreductase (A-specific) | 6-methyl-trans-hept-2-enoyl-ACP + NADH + H+ → 6-methyl-heptanoyl-ACP + NAD | cytosol | 1.3.1.0 | QNT67095.1 | -
stearoyl-lipoteichoic acid synthesis (n=24), linked, unsubstituted | Diglucosyl-1,2 distearoylglycerol + 24 CDPglycerol ⇌ Stearoyllipoteichoic acid (n=24), linked, unsubstituted + 24 CMP + 24 H+ | cytosol | 2.7.8.12 | QNT67131.1 | -
11-methyl-3-hydroxy-dodecanoyl-ACP hydro-lyase | 11-methyl-3-hydroxy-dodecanoyl-ACP ⇌ 11-methyl-trans-dodec-2-enoyl-ACP + H2O | cytosol | 4.2.1.0 | QNT66445.1 | -
11-methyl-trans-dodec-2-enoyl-ACP:NAD+ oxidoreductase (A-specific) | NADH + H+ + 11-methyl-trans-dodec-2-enoyl-ACP → 11-methyl-dodecanoyl-ACP + NAD | cytosol | 1.3.1.0 | QNT67095.1 | -
guanylate kinase (GMP:dATP) | H+ + dATP + GMP ⇌ GDP + dADP | cytosol | - | QNT66973.1 | -
RNA transcription | → RNA transcription | cytosol | - | (QNT67531.1 or QNT67530.1) and QNT67106.1 and QNT67216.1 and (QNT65789.1 or QNT66254.1 or QNT65793.1 or QNT65351.1) and QNT67563.1 and (QNT67531.1 or QNT67530.1) and QNT67361.1 | -
3-hydroxyacyl-[acyl-carrier-protein] dehydratase (n-C12:1) | (R)-3-hydroxy-cis-dodec-5-enoyl-[acyl-carrier protein] ⇌ trans-3-cis-5-dodecenoyl-[acyl-carrier protein] + H2O | cytosol | 4.2.1.61 | QNT66445.1 | -